Path2Models BMID000000142752: Pyruvate metabolism
Organism: Chlamydia trachomatis serovar G (strain G/9301)
23 reactions and 27 genes.
The model assigns no subsystems; reactions are grouped by the KEGG pathway of their KEGG reaction, so a group may be only a fragment of its pathway. Arrows are two-way because the pipeline did not curate directions.

- H(+) + malonyl-CoA(5-) + ADP + phosphate ⇌ acetyl-CoA(4-) + ATP + bicarbonate in the intracellular. Acetyl-CoA:carbon-dioxide ligase (ADP-forming) (EC 6.4.1.2), encoded by CTG9301_00635 or CTG9301_00640 or CTG9301_01360 or CTG9301_01505. KEGG R00742.
- dihydrolipoylprotein + acetyl-CoA(4-) ⇌ CoA + [Dihydrolipoyllysine-residue acetyltransferase] S-acetyldihydrolipoyllysine in the intracellular. acetyl-CoA:enzyme N6-(dihydrolipoyl)lysine S-acetyltransferase (EC 2.3.1.12), encoded by CTG9301_01270 or CTG9301_01260 or CTG9301_01265 or CTG9301_02935. KEGG R02569.
- H(+) + [Dihydrolipoyllysine-residue acetyltransferase] S-acetyldihydrolipoyllysine + Thiamine diphosphate ⇌ 2-Hydroxyethyl-ThPP + Enzyme N6-(lipoyl)lysine in the intracellular. R03270 (EC 1.2.4.1), encoded by CTG9301_01260 or CTG9301_01265 or CTG9301_01270 or CTG9301_02935. KEGG R03270.
- H(+) + H(+) + pyruvate + Thiamine diphosphate ⇌ CO(2) + 2-Hydroxyethyl-ThPP in the intracellular. pyruvate:thiamin diphosphate acetaldehydetransferase (decarboxylating) (EC 1.2.4.1, 2.2.1.6, 4.1.1.1), encoded by CTG9301_01260 or CTG9301_01265 or CTG9301_01270 or CTG9301_02935 or MetaCyc_GJU4_259_MONOMER or MetaCyc_GJU4_260_MONOMER or MetaCyc_GJU4_261_MONOMER. KEGG R00014.
- H(+) + oxaloacetate + GTP ⇌ CO(2) + GDP(2-) + phosphoenolpyruvate in the intracellular. GTP:oxaloacetate carboxy-lyase (adding GTP;phosphoenolpyruvate-forming) (EC 4.1.1.32), encoded by CTG9301_03770 or MetaCyc_GJU4_751_MONOMER. KEGG R00431.
- H(+) + CO(2) + phosphoenolpyruvate + IDP ⇌ ITP(3-) + oxaloacetate in the intracellular. ITP:oxaloacetate carboxy-lyase (adding ITP; phosphoenolpyruvate-forming) (EC 4.1.1.32, 4.1.1.49), encoded by CTG9301_03770. KEGG R00726.
- H(+) + NADH(2-) + oxaloacetate ⇌ NAD(+) + (S)-malate in the intracellular. (S)-malate:NAD+ oxidoreductase (EC 1.1.1.299, 1.1.1.37, 1.1.1.38), encoded by CTG9301_01945. KEGG R00342.
- H2O + fumarate(2-) ⇌ (S)-malate in the intracellular. (S)-malate hydro-lyase (fumarate-forming) (EC 4.2.1.2), encoded by CTG9301_04565. KEGG R01082.
- H(+) + oxaloacetate + NADPH ⇌ NADP(+) + (S)-malate in the intracellular. (S)-malate:NADP+ oxidoreductase (EC 1.1.1.299, 1.1.1.82), encoded by CTG9301_01945 or MetaCyc_GJU4_397_MONOMER. KEGG R00343.
- NAD(+) + (S)-malate ⇌ NADH(2-) + CO(2) + pyruvate in the intracellular. (S)-malate:NAD+ oxidoreductase (decarboxylating) (EC 1.1.1.38, 1.1.1.39, 1.1.1.40, 4.1.1.3), encoded by MetaCyc_GJU4_397_MONOMER. KEGG R00214.
- H(+) + CO(2) + reduced ferredoxin + acetyl-CoA(4-) ⇌ CoA + oxidized ferredoxin + pyruvate in the intracellular. pyruvate:ferredoxin 2-oxidoreductase (CoA-acetylating) (EC 1.2.7.-, 1.2.7.1), encoded by CTG9301_01260 or CTG9301_01265 or CTG9301_01270 or CTG9301_02935. KEGG R01196.
- pyruvate + ATP ⇌ H(+) + ADP + phosphoenolpyruvate in the intracellular. ATP:pyruvate 2-O-phosphotransferase (EC 2.7.1.40), encoded by CTG9301_01705 or CTG9301_02640 or MetaCyc_GJU4_351_MONOMER. KEGG R00200.
- pyruvate + ribonucleoside triphosphate ⇌ ribonucleoside diphosphate + phosphoenolpyruvate in the intracellular. NTP:pyruvate O2-phosphotransferase (EC 2.7.1.40), encoded by CTG9301_01705. KEGG R02320.
- CO(2) + ADP + phosphoenolpyruvate ⇌ ATP + oxaloacetate in the intracellular. ATP:oxaloacetate carboxy-lyase (transphosphorylating;phosphoenolpyruvate-forming) (EC 4.1.1.49), encoded by CTG9301_03770 or MetaCyc_GJU4_751_MONOMER. KEGG R00341.
- H(+) + oxaloacetate + phosphate ⇌ CO(2) + H2O + phosphoenolpyruvate in the intracellular. phosphate:oxaloacetate carboxy-lyase (adding phosphate;phosphoenolpyruvate-forming) (EC 4.1.1.31), encoded by CTG9301_03770. KEGG R00345.
- CO(2) + pyruvate + NADPH ⇌ NADP(+) + (S)-malate in the intracellular. (S)-Malate:NADP+ oxidoreductase(oxaloacetate-decarboxylating) (EC 1.1.1.38, 1.1.1.39, 1.1.1.40, 4.1.1.3), encoded by MetaCyc_GJU4_397_MONOMER. KEGG R00216.
- CO(2) + phosphoenolpyruvate + phosphate ⇌ diphosphate(3-) + oxaloacetate in the intracellular. diphosphate:oxaloacetate carboxy-lyase (transphosphorylating;phosphoenolpyruvate-forming) (EC 4.1.1.38), encoded by MetaCyc_GJU4_751_MONOMER. KEGG R00346.
- H2O + pyruvate + ATP ⇌ 2 H(+) + AMP + phosphoenolpyruvate + phosphate in the intracellular. ATP:pyruvate,water phosphotransferase (EC 2.7.9.2), encoded by CTG9301_01705. KEGG R00199.
- CoA + pyruvate ⇌ acetyl-CoA(4-) + formate in the intracellular. Acetyl-CoA:formate C-acetyltransferase (EC 1.97.1.4, 2.3.1.54), encoded by CTG9301_01260 or CTG9301_01265 or CTG9301_01270 or CTG9301_02935. KEGG R00212.
- H(+) + NADH(2-) + pyruvate ⇌ (R)-lactate + NAD(+) in the intracellular. (R)-Lactate:NAD+ oxidoreductase (EC 1.1.1.28), no gene assigned. KEGG R00704.
- H(+) + NADH(2-) + Enzyme N6-(lipoyl)lysine ⇌ dihydrolipoylprotein + NAD(+) in the intracellular. enzyme N6-(dihydrolipoyl)lysine:NAD+ oxidoreductase (EC 1.8.1.4), encoded by CTG9301_02935 or CTG9301_00285 or CTG9301_00290 or CTG9301_02070 or CTG9301_01750 or CTG9301_01260 or CTG9301_01265 or CTG9301_01270. KEGG R07618.
- H(+) + NADH(2-) + pyruvate ⇌ (S)-lactate + NAD(+) in the intracellular. (S)-Lactate:NAD+ oxidoreductase (EC 1.1.1.27), no gene assigned. KEGG R00703.
- succinate(2-) + Ubiquinone ⇌ Ubiquinol + fumarate(2-) in the intracellular. Succinate:ubiquinone oxidoreductase (EC 1.3.5.1), encoded by CTG9301_03115 or CTG9301_03120 or CTG9301_03125 or CTG9301_03130. KEGG R02164.

Genes: CTG9301_01260, CTG9301_01265, CTG9301_01270, CTG9301_02935, MetaCyc_GJU4_259_MONOMER, MetaCyc_GJU4_260_MONOMER, MetaCyc_GJU4_261_MONOMER, CTG9301_01705, CTG9301_02640, MetaCyc_GJU4_351_MONOMER, CTG9301_00285, CTG9301_00290, CTG9301_02070, CTG9301_01750, CTG9301_03770, MetaCyc_GJU4_751_MONOMER, CTG9301_04565, CTG9301_01945, CTG9301_00635, CTG9301_00640, CTG9301_01360, CTG9301_01505, CTG9301_03115, CTG9301_03120, CTG9301_03125, CTG9301_03130, MetaCyc_GJU4_397_MONOMER